One subsystem of 712124.0 (lanl/friendlyNets), a genome-scale metabolic model of Actinomyces sp. oral taxon 448: 3 reactions and 3 genes.
The model file names no subsystems; reactions are grouped by the subsystem or pathway that their identifiers have in BiGG, VMH, KEGG or MetaCyc, so a group may be only a fragment of its pathway.

- UDP-MurNAc + ATP + L-Alanine → UDP-N-acetylmuramoyl-L-alanine + ADP + Phosphate + H+ in the cytosol. UDP-N-acetylmuramate:L-alanine ligase (ADP-forming) (EC 6.3.2.8), encoded by EGQ73987.1.
- D-Glutamate + ATP + UDP-N-acetylmuramoyl-L-alanine → ADP + Phosphate + H+ + UDP-N-acetylmuramoyl-L-alanyl-D-glutamate in the cytosol. UDP-N-acetylmuramoyl-L-alanine:D-glutamate ligase(ADP-forming) (EC 6.3.2.9), encoded by EGQ73984.1.
- L-Glutamate ⇌ D-Glutamate in the cytosol. glutamate racemase (EC 5.1.1.3), encoded by EGQ73470.1.

Subsystem: D-Glutamine and D-glutamate metabolism